Transport, Mitochondrial in Saccharomyces cerevisiae S288C
Subsystem of Results_151006_Anaerobic_0.25_iMM904_NADcorrected_1127_FTHFLm_g_m_n_c (tlawrence3/Tasmanian-Devil), a genome-scale metabolic model of Saccharomyces cerevisiae S288C. It holds 67 reactions and 7 genes.
The model file names no subsystems; reactions are grouped by the subsystem or pathway that their identifiers have in BiGG, VMH, KEGG or MetaCyc, so a group may be only a fragment of its pathway.

1. 2 Dehydro 3 deoxy D arabino heptonate7 phohsphate mitochondrial transport via diffusion
   2 Dehydro 3 deoxy D arabino heptonate 7 phosphate [cytosol] <=> 2 Dehydro 3 deoxy D arabino heptonate 7 phosphate [mitochondrion]

2. 2 Dehydropantoate mitochondrial transport
   2_Dehydropantoate [cytosol] <=> 2_Dehydropantoate [mitochondrion]

3. 2 Methylbutanal transport  mitochondrial
   2_methylbutyraldehyde [cytosol] <=> 2_methylbutyraldehyde [mitochondrion]

4. 2 methyl 1 butanol transport  mitochondrial
   2 methyl 1 butanol [cytosol] <=> 2 methyl 1 butanol [mitochondrion]

5. 2 methylpropanal transport  mitochondrial
   2_methylpropanal [cytosol] <=> 2_methylpropanal [mitochondrion]

6. 2obut transporter  mitochondrial
   2_Oxobutanoate [cytosol] <=> 2_Oxobutanoate [mitochondrion]

7. 2 oxoadipate transport out of mitochondria via diffusion
   2_Oxoadipate [mitochondrion] => 2_Oxoadipate [cytosol]

8. 2 phenylethanol reversible transport  mitochondrial
   2_phenylethanol [mitochondrion] <=> 2_phenylethanol [cytosol]

9. 3  4 hydroxyphenyl pyruvate mitochondrial transport via proton symport
   3 4 Hydroxyphenyl pyruvate [cytosol] <=> 3 4 Hydroxyphenyl pyruvate [mitochondrion]

10. 2 Isopropylmalate transport  diffusion  mitochondrial
   3 Carboxy 3 hydroxy 4 methylpentanoate [cytosol] <=> 3 Carboxy 3 hydroxy 4 methylpentanoate [mitochondrion]

11. 3 Hexaprenyl 4 5 dihydroxybenzoate transport  mitochondrial
   3 Hexaprenyl 4 5 dihydroxybenzoate [cytosol] <=> 3 Hexaprenyl 4 5 dihydroxybenzoate [mitochondrion]

12. 3 methylbutanal transport  mitochondrial
   3_Methylbutanal [cytosol] <=> 3_Methylbutanal [mitochondrion]

13. 3 methyl 2 oxobutanoate transport  diffusion  mitochondrial
   3 Methyl 2 oxobutanoate [cytosol] <=> 3 Methyl 2 oxobutanoate [mitochondrion]

14. 3 Methyl 2 oxopentanoate transport  diffusion  mitochondrial
   S 3 Methyl 2 oxopentanoate [cytosol] <=> S 3 Methyl 2 oxopentanoate [mitochondrion]

15. 3 Octaprenyl 4 hydroxybenzoate mitochondrial transport
   3 Hexaprenyl 4 hydroxybenzoate [cytosol] <=> 3 Hexaprenyl 4 hydroxybenzoate [mitochondrion]

16. 4 Aminobenzoate mitochondrial transport via diffusion
   4_Aminobenzoate [cytosol] <=> 4_Aminobenzoate [mitochondrion]

17. 4 Hydroxybenzoate mitochondrial transport
   4_Hydroxybenzoate [cytosol] <=> 4_Hydroxybenzoate [mitochondrion]

18. Acetaldehyde mitochondrial diffusion
   Acetaldehyde [mitochondrion] <=> Acetaldehyde [cytosol]

19. O acetylcarnintine transport into mitochondria via diffusion
   O_Acetylcarnitine [cytosol] => O_Acetylcarnitine [mitochondrion]

20. Acetate transport  mitochondrial
   Acetate [cytosol] <=> Acetate [mitochondrion]

21. S adenosyl L homocysteine reversible transport  mitochondrial
   S Adenosyl L homocysteine [cytosol] <=> S Adenosyl L homocysteine [mitochondrion]

22. Alanine transport from mitochondia to cytoplasm
   L_Alanine [mitochondrion] => L_Alanine [cytosol]

23. Aspartate mitochondrial transport via proton symport
   L_Aspartate [cytosol] <=> L_Aspartate [mitochondrion]

24. Citrate transport  mitochondrial
   Citrate [cytosol] + Isocitrate [mitochondrion] <=> Citrate [mitochondrion] + Isocitrate [cytosol]
   Genes: CTP1

25. Citrate transport  mitochondrial
   Citrate [cytosol] + L_Malate [mitochondrion] <=> Citrate [mitochondrion] + L_Malate [cytosol]
   Genes: CTP1

26. Malate transport  mitochondrial
   L_Malate [cytosol] <=> L_Malate [mitochondrion]
   Genes: DIC1

27. CO2 transport  diffusion   mitochondrial
   CO2 [cytosol] <=> CO2 [mitochondrion]

28. CoA transporter  mitochondrial   irreversible
   Coenzyme_A [cytosol] => Coenzyme_A [mitochondrion]
   Genes: LEU5

29. L carnitine transport out of mitochondria via diffusion
   L_Carnitine [mitochondrion] => L_Carnitine [cytosol]

30. Dihydroxyacetone phosphate transport  mitochondrial
   Dihydroxyacetone_phosphate [mitochondrion] => Dihydroxyacetone_phosphate [cytosol]

31. Dhnpt mitochondrial transport, EC 5.1.99.
   Dihydroneopterin [cytosol] <=> Dihydroneopterin [mitochondrion]

32. Dihydropteroate mitochondrial transport via diffusion
   Dihydropteroate [cytosol] <=> Dihydropteroate [mitochondrion]

33. D lactate transport  mitochondrial
   D_Lactate [cytosol] <=> D_Lactate [mitochondrion]

34. D lactatepyruvate antiport  mitochondrial
   D_Lactate [cytosol] + Pyruvate [mitochondrion] <=> D_Lactate [mitochondrion] + Pyruvate [cytosol]

35. Pyruvate mitochondrial transport via proton symport
   Pyruvate [cytosol] <=> Pyruvate [mitochondrion]

36. D erythrose 4 phosphate mtiochondrial transport via diffusion
   D Erythrose 4 phosphate [cytosol] <=> D Erythrose 4 phosphate [mitochondrion]

37. Ethanol transport to mitochondria  diffusion
   Ethanol [cytosol] <=> Ethanol [mitochondrion]

38. Formate mitochondrial transport
   Formate [mitochondrion] => Formate [cytosol]

39. Fumarate reductase  cytosolicmitochondrial, EC 1.3.5.1, 1.3.99.1
   Fumarate => Succinate  (cytosol)
   Genes: FRD1

40. Succinate transport  mitochondrial
   Succinate [cytosol] => Succinate [mitochondrion]
   Genes: DIC1

41. Glycoaldehyde mitochondrial transport
   Glycolaldehyde [cytosol] <=> Glycolaldehyde [mitochondrion]

42. L glutamate transport into mitochondria via hydroxide ion antiport
   L_Glutamate [cytosol] => L_Glutamate [mitochondrion]

43. Glutamate transport  uniporter   mitochondrial
   L_Glutamate [cytosol] => L_Glutamate [mitochondrion]
   Genes: AGC1

44. Glycerol 3 phosphate shuttle
   Glycerol 3 phosphate [cytosol] => Glycerol 3 phosphate [mitochondrion]

45. Glycine mitochondrial transport via proton symport
   Glycine [cytosol] <=> Glycine [mitochondrion]

46. Hydroxymethylglutaryl CoA reversible mitochondrial transport
   Hydroxymethylglutaryl_CoA [cytosol] <=> Hydroxymethylglutaryl_CoA [mitochondrion]

47. Isoamyl alcohol transport  mitochondrial
   Isoamyl_alcohol [cytosol] <=> Isoamyl_alcohol [mitochondrion]

48. Isobutyl alcohol transport  mitochondrial
   isobutyl_alcohol [cytosol] <=> isobutyl_alcohol [mitochondrion]

49. Indole 3 acetaldehyde mitochondrial transport via diffusion
   Indole 3 acetaldehyde [cytosol] <=> Indole 3 acetaldehyde [mitochondrion]

50. Isoleucine transport from mitochondria to cytosol
   L_Isoleucine [mitochondrion] => L_Isoleucine [cytosol]

51. Tryptophol transport  mitochondrial
   Indole 3 ethanol [cytosol] <=> Indole 3 ethanol [mitochondrion]

52. Isopentenyl diphosphate transport  mitochondrial
   Isopentenyl_diphosphate [cytosol] <=> Isopentenyl_diphosphate [mitochondrion]

53. Oxaloacetate transport  mitochondrial
   Oxaloacetate [cytosol] <=> Oxaloacetate [mitochondrion]
   Genes: OAC1

54. Ornithine mitochondrial transport via proton antiport
   Ornithine [mitochondrion] <=> Ornithine [cytosol]
   Genes: ORT1

55. Phenylacetaldehyde transport  mitochondrial
   Phenylacetaldehyde [cytosol] <=> Phenylacetaldehyde [mitochondrion]

56. Panthetheine 4  phosphate reversible mitochondrial transport
   Pantetheine 4 phosphate [cytosol] <=> Pantetheine 4 phosphate [mitochondrion]

57. Pantothenate mitochondrial transport
   R Pantoate [cytosol] <=> R Pantoate [mitochondrion]

58. Adenosine 3  5  bisphosphate mitochondrial transport
   Adenosine 3 5 bisphosphate [cytosol] <=> Adenosine 3 5 bisphosphate [mitochondrion]

59. Phosphatidate reversible transport  mitochondrial  yeast specific
   Phosphatidate yeast specific [cytosol] <=> Phosphatidate yeast specific [mitochondrion]

60. All trans Pentaprenyl diphosphate transport  mitochondrial
   all trans Pentaprenyl diphosphate [cytosol] <=> all trans Pentaprenyl diphosphate [mitochondrion]

61. Phosphatidylethanolamine mitochondrial transport  yeast specific
   phosphatidylethanolamine yeast specific [cytosol] <=> phosphatidylethanolamine yeast specific [mitochondrion]

62. L proline transport  mitochondrial
   L_Proline [cytosol] <=> L_Proline [mitochondrion]

63. Phosphatidylserine mitochondrial  transport  yeast specific
   phosphatidylserine yeast specific [cytosol] <=> phosphatidylserine yeast specific [mitochondrion]

64. Serine mitochondrial transport via proton symport
   L_Serine [cytosol] <=> L_Serine [mitochondrion]

65. Threonine mitochondrial transport via proton symport
   L_Threonine [cytosol] <=> L_Threonine [mitochondrion]

66. Tyrosine mitochondrial transport via proton symport
   L_Tyrosine [cytosol] <=> L_Tyrosine [mitochondrion]

67. Valine reversible mitochondrial transport via proton symport
   L_Valine [cytosol] <=> L_Valine [mitochondrion]

Genes: CTP1, LEU5, FRD1, AGC1, DIC1, OAC1, ORT1